Path2Models BMID000000142235: Nitrotoluene degradation
Organism: Escherichia coli (strain B / BL21-DE3)
4 reactions and 7 genes.
The model assigns no subsystems; reactions are grouped by the KEGG pathway of their KEGG reaction, so a group may be only a fragment of its pathway. Arrows are two-way because the pipeline did not curate directions.

- 2,4-Diamino-6-nitrotoluene <-> 2,4-Diamino-6-hydroxylaminotoluene in the intracellular. R08034 (EC 1.12.7.2, 1.12.99.6, 1.2.7.1, 1.2.7.4, 1.2.99.2, 2.1.1.245), encoded by B21_00982 or B21_00983 or B21_02819 or B21_02822. KEGG R08034.
- H2O + 2-hydroxylamino-4,6-dinitrotoluene + 2 NAD(+) <-> 2 H(+) + 2 NADH(2-) + 2,4,6-trinitrotoluene in the intracellular. R08042 (EC 1.-.-.-), encoded by B21_00528 or B21_00862 or B21_01610. KEGG R08042.
- 2 H(+) + 2 NADH(2-) + 2,4,6-trinitrotoluene <-> 4-hydroxylamino-2,6-dinitrotoluene + H2O + 2 NAD(+) in the intracellular. R08017 (EC 1.-.-.-), encoded by B21_00528 or B21_00862 or B21_01610. KEGG R08017.
- 2 H(+) + 2,4,6-trinitrotoluene + 2 NADPH <-> 4-hydroxylamino-2,6-dinitrotoluene + H2O + 2 NADP(+) in the intracellular. R08014 (EC 1.-.-.-, 1.7.1.-), encoded by B21_00528 or B21_00862 or B21_01610. KEGG R08014.

Genes: B21_00982, B21_00983, B21_02819, B21_02822, B21_00528, B21_00862, B21_01610